blankName (saracardoso/Metabolic_Models): Retinol metabolism
Organism: Homo sapiens
63 reactions and 99 genes.

1. MAR06632, EC 1.1.1.300
   NADP+ + retinol => H+ + NADPH + retinal  (endoplasmic reticulum)
   Genes: RDH11 or DHRS9 or RDH8 or RDH10 or RDH12 or DHRS3

2. MAR06647, EC 1.2.1.36
   H2O + NAD+ + retinal => 2 H+ + NADH + retinoate  (endoplasmic reticulum)
   Genes: ALDH1A2 or ALDH1A1 Closed in the default model.

3. MAR06658, EC 1.14.14.1
   H+ + NADPH + O2 + retinoate => 18-hydroxy-all-trans-retinoate + H2O + NADP+  (endoplasmic reticulum)
   Genes: CYP3A43 or CYP2D6 or CYP3A5 or CYP2C18 or CYP2E1 or CYP2J2 or CYP19A1 or CYP1B1 or CYP2C9 or CYP2C8 or CYP1A1 or CYP1A2 or CYP4B1 or CYP2U1 or CYP3A4 or CYP3A7 or CYP2C19 or CYP2S1 or CYP4F11 or CYP4Z1 or CYP4F12 or CYP4X1 or CYP4F8 or CYP2B6 or CYP2F1 or CYP2A13 or CYP2A7 or CYP2A6
   Evidence: PMID 12091498, 10823918

4. MAR06660
   9-cis-retinoate <=> retinoate  (endoplasmic reticulum)
   Evidence: PMID 9647871

5. MAR06662
   13-cis-retinoate <=> retinoate  (endoplasmic reticulum)
   Evidence: PMID 9647871

6. MAR06674, EC 1.2.1.36
   13-cis-retinal + H2O + NAD+ <=> 2 H+ + NADH + retinoate  (endoplasmic reticulum)
   Genes: ALDH1A2 or ALDH1A1
   Evidence: PMID 10559215

7. MAR06701, EC 1.14.-.-
   H+ + NADPH + O2 + retinoate => 4-hydroxy-all-trans-retinoate + H2O + NADP+  (endoplasmic reticulum)
   Genes: CYP26A1

8. MAR06703, EC 1.14.-.-
   4-hydroxy-all-trans-retinoate + H+ + NADPH + O2 => 4-oxo-all-trans-retinoate + 2 H2O + NADP+  (endoplasmic reticulum)
   Genes: CYP26B1

9. MAR08713, EC 2.4.1.17
   retinoate + UDP-glucuronate => retinoyl-glucuronide + UDP  (endoplasmic reticulum)
   Genes: UGT1A1 or UGT1A8 or UGT1A10

10. MAR06649, EC 1.14.14.1
   H+ + NADPH + O2 + retinal => 4-OH-retinal + H2O + NADP+  (endoplasmic reticulum)
   Genes: CYP1A2
   Evidence: PMID 9647871

11. MAR06650
   retinal => 9-cis-retinal  (endoplasmic reticulum)
   Genes: RBP2 or RBP1
   Evidence: PMID 9647871

12. MAR06652, EC 1.2.1.36
   9-cis-retinal + H2O + NAD+ => 9-cis-retinoate + 2 H+ + NADH  (endoplasmic reticulum)
   Genes: ALDH1A2 or ALDH1A1
   Evidence: PMID 11007799, 11279029, 10559215 Closed in the default model.

13. MAR06665, EC 1.14.-.-
   9-cis-retinoate + NADPH + O2 => 4-oxo-9-cis-retinoate + H+ + H2O + NADP+  (endoplasmic reticulum)
   Genes: CYP26B1
   Evidence: PMID 12091498, 10823918

14. MAR06669, EC 2.4.1.17
   4-oxo-9-cis-retinoate + UDP-glucuronate => 4-oxo-9-cis-retinoyl-beta-glucuronide + UDP  (endoplasmic reticulum)
   Genes: UGT2B10 or UGT2A3 or UGT2B28 or UGT3A1 or UGT2B4 or UGT1A6 or UGT3A2 or UGT2B7 or UGT2A1 or UGT2B15 or UGT2B17 or UGT2B11 or UGT1A5 or UGT1A9 or UGT1A1 or UGT1A8 or UGT1A10 or UGT1A3 or UGT1A7 or UGT1A4
   Evidence: PMID 8295481

15. MAR06654, EC 1.14.14.1
   9-cis-retinal + H+ + NADPH + O2 => 4-OH-9-cis-retinal + H2O + NADP+  (endoplasmic reticulum)
   Genes: CYP1A2
   Evidence: PMID 9647871

16. MAR06656, EC 1.14.14.1
   4-OH-9-cis-retinal + H+ + NADPH + O2 => 4-oxo-9-cis-retinal + 2 H2O + NADP+  (endoplasmic reticulum)
   Genes: CYP1A2

17. MAR06633, EC 1.1.1.1, 1.1.1.105
   NAD+ + retinol => H+ + NADH + retinal  (endoplasmic reticulum)
   Genes: HSD17B6 or RDH5 or ADHFE1 or SDR16C5 or ADH6 or ADH1A or ADH7 or ADH1B or ADH5 or ADH4 or ADH1C Closed in the default model.

18. MAR06636, EC 3.1.1.1, 3.1.1.3
   H2O + retinyl-ester => H+ + retinol + fatty acid pool  (cytosol)
   Genes: PNPLA4 or LIPE or PNPLA3 or LIPG or AADAC or DAGLA or RBP4 or CES5A or DAGLB or LIPC or CEL or CES3 or CES2 or PNLIP or PNPLA2 or LIPF or PNLIPRP1 or CES1 or PNLIPRP3 or PNLIPRP2 Closed in the default model.

19. MAR06630, EC 1.1.1.300
   NADP+ + retinol => H+ + NADPH + retinal  (cytosol)
   Genes: RDH11 or DHRS9 or RDH8 or RDH10 or RDH12 or DHRS3 Closed in the default model.

20. MAR06646, EC 1.2.1.36
   H2O + NAD+ + retinal => 2 H+ + NADH + retinoate  (cytosol)
   Genes: ALDH1A2 or ALDH1A1 Closed in the default model.

21. MAR06657, EC 1.14.14.1
   H+ + NADPH + O2 + retinoate => 18-hydroxy-all-trans-retinoate + H2O + NADP+  (cytosol)
   Genes: CYP3A43 or CYP2D6 or CYP3A5 or CYP2C18 or CYP2E1 or CYP2J2 or CYP19A1 or CYP1B1 or CYP2C9 or CYP2C8 or CYP1A1 or CYP1A2 or CYP4B1 or CYP2U1 or CYP3A4 or CYP3A7 or CYP2C19 or CYP2S1 or CYP4F11 or CYP4Z1 or CYP4F12 or CYP4X1 or CYP4F8 or CYP2B6 or CYP2F1 or CYP2A13 or CYP2A7 or CYP2A6
   Evidence: PMID 12091498, 10823918

22. MAR06659
   9-cis-retinoate <=> retinoate  (cytosol)
   Evidence: PMID 9647871

23. MAR06661
   13-cis-retinoate <=> retinoate  (cytosol)
   Genes: GSTM1
   Evidence: PMID 9647871

24. MAR06700, EC 1.14.-.-
   H+ + NADPH + O2 + retinoate => 4-hydroxy-all-trans-retinoate + H2O + NADP+  (cytosol)
   Genes: CYP26A1

25. MAR06702, EC 1.14.-.-
   4-hydroxy-all-trans-retinoate + H+ + NADPH + O2 => 4-oxo-all-trans-retinoate + 2 H2O + NADP+  (cytosol)
   Genes: CYP26B1

26. MAR08698
   2 H+ + NADPH + retinoate => H2O + NADP+ + retinal  (cytosol) Closed in the default model.

27. MAR06648, EC 1.14.14.1
   H+ + NADPH + O2 + retinal => 4-OH-retinal + H2O + NADP+  (cytosol)
   Genes: CYP1A2
   Evidence: PMID 9647871

28. MAR06651
   retinal => 11-cis-retinal  (cytosol)
   Genes: RBP2 or RBP1 Closed in the default model.

29. MAR06638, EC 1.1.1.105
   11-cis-retinal + H+ + NADH => 11-cis-retinol + NAD+  (cytosol)
   Genes: HSD17B6 or RDH5 or RDH16 or RLBP1 or DHRS4 or SDR16C5 or DHRS4L2 or RBP3 Closed in the default model.

30. MAR08711
   11-cis-retinol <=> retinol  (cytosol)

31. MAR06631, EC 1.1.1.1, 1.1.1.105
   NAD+ + retinol => H+ + NADH + retinal  (cytosol)
   Genes: HSD17B6 or RDH5 or ADHFE1 or SDR16C5 or ADH6 or ADH1A or ADH7 or ADH1B or ADH5 or ADH4 or ADH1C Closed in the default model.

32. MAR06672
   13-cis-retinal <=> retinal  (cytosol)
   Evidence: PMID 9647871

33. MAR06690
   APE + H+ + H2O <=> PE-LD pool + retinal  (cytosol)

34. MAR06691
   A2PE-H2 + H2O <=> APE + H+ + retinal  (cytosol)

35. MAR08702
   9-cis-retinal <=> retinal  (cytosol)

36. MAR06634, EC 1.14.-.-
   NADPH + O2 + retinol => 4-oxoretinol + H+ + H2O + NADP+  (cytosol)
   Genes: CYP26A1

37. MAR06641, EC 1.14.-.-
   H+ + NADPH + O2 + retinol => 4-hydroxyvitamin A1 + H2O + NADP+  (cytosol)
   Genes: CYP26B1
   Evidence: PMID 9581846

38. MAR06643
   retinol => 9-cis-retinol  (cytosol)
   Genes: RBP2 or RBP1

39. MAR06645
   retinol => 13-cis-retinol  (cytosol)
   Genes: RBP2 or RBP1 Closed in the default model.

40. MAR08709, EC 1.1.1.105
   11-cis-retinal + H+ + NADPH => 11-cis-retinol + NADP+  (cytosol)
   Genes: HSD17B6 or RDH5 or RDH16 or RLBP1 or DHRS4 or SDR16C5 or DHRS4L2 or RBP3 Closed in the default model.

41. MAR08700
   H+ + NADPH + O2 + retinoate => 4-hydroxyretinoic acid + H2O + NADP+  (cytosol)
   Genes: CYP2J2 or CYP2C9 or CYP2C8 Closed in the default model.

42. MAR06637, EC 3.1.1.64
   H2O + retinyl-ester => 11-cis-retinol + H+ + fatty acid pool  (cytosol)
   Genes: RPE65 Closed in the default model.

43. MAR06642, EC 1.14.-.-
   H+ + NADPH + O2 + retinol => 4-hydroxyvitamin A1 + H2O + NADP+  (endoplasmic reticulum)
   Genes: CYP26B1
   Evidence: PMID 9581846

44. MAR06644, EC 1.1.1.105
   9-cis-retinal + H+ + NADH => 9-cis-retinol + NAD+  (cytosol)
   Genes: HSD17B6 or RDH5 or RDH16 or RLBP1 or DHRS4 or SDR16C5 or DHRS4L2 or RBP3 Closed in the default model.

45. MAR06653, EC 1.14.14.1
   9-cis-retinal + H+ + NADPH + O2 => 4-OH-9-cis-retinal + H2O + NADP+  (cytosol)
   Genes: CYP1A2
   Evidence: PMID 9647871

46. MAR06655, EC 1.14.14.1
   4-OH-9-cis-retinal + H+ + NADPH + O2 => 4-oxo-9-cis-retinal + 2 H2O + NADP+  (cytosol)
   Genes: CYP1A2

47. MAR06664, EC 1.14.-.-
   9-cis-retinoate + NADPH + O2 => 4-oxo-9-cis-retinoate + H+ + H2O + NADP+  (cytosol)
   Genes: CYP26B1
   Evidence: PMID 12091498, 10823918

48. MAR06668, EC 2.4.1.17
   4-oxo-9-cis-retinoate + UDP-glucuronate <=> 4-oxo-9-cis-retinoyl-beta-glucuronide + UDP  (cytosol)
   Genes: UGT2B10 or UGT2A3 or UGT2B28 or UGT3A1 or UGT2B4 or UGT1A6 or UGT3A2 or UGT2B7 or UGT2A1 or UGT2B15 or UGT2B17 or UGT2B11 or UGT1A5 or UGT1A9 or UGT1A1 or UGT1A8 or UGT1A10 or UGT1A3 or UGT1A7 or UGT1A4
   Evidence: PMID 8295481

49. MAR06673
   13-cis-retinal => retinal  (endoplasmic reticulum)
   Evidence: PMID 9647871 Closed in the default model.

50. MAR06675, EC 1.2.1.36
   13-cis-retinal + H2O + NAD+ => 13-cis-retinoate + 2 H+ + NADH  (cytosol)
   Genes: ALDH1A2 or ALDH1A1
   Evidence: PMID 10559215, 11007799 Closed in the default model.

51. MAR06679, EC 2.4.1.17
   13-cis-retinoate + UDP-glucuronate => 13-cis-retinoyl-glucuronide + UDP  (cytosol)
   Genes: UGT2B10 or UGT2A3 or UGT2B28 or UGT3A1 or UGT2B4 or UGT1A6 or UGT3A2 or UGT2B7 or UGT2A1 or UGT2B15 or UGT2B17 or UGT2B11 or UGT1A5 or UGT1A9 or UGT1A1 or UGT1A8 or UGT1A10 or UGT1A3 or UGT1A7 or UGT1A4
   Evidence: PMID 10702251

52. MAR06687, EC 1.14.-.-
   13-cis-retinoate + H+ + NADPH + O2 => 5,8-epoxy-13-cis-retinoate + H2O + NADP+  (cytosol)
   Genes: CYP26B1
   Evidence: PMID 11221542

53. MAR06676, EC 1.2.1.36
   13-cis-retinal + H2O + NAD+ => 13-cis-retinoate + 2 H+ + NADH  (endoplasmic reticulum)
   Genes: ALDH1A2 or ALDH1A1
   Evidence: PMID 10559215, 11007799 Closed in the default model.

54. MAR06680, EC 2.4.1.17
   13-cis-retinoate + UDP-glucuronate => 13-cis-retinoyl-beta-D-glucuronide + UDP  (endoplasmic reticulum)
   Genes: UGT2B10 or UGT2A3 or UGT2B28 or UGT3A1 or UGT2B4 or UGT1A6 or UGT3A2 or UGT2B7 or UGT2A1 or UGT2B15 or UGT2B17 or UGT2B11 or UGT1A5 or UGT1A9 or UGT1A1 or UGT1A8 or UGT1A10 or UGT1A3 or UGT1A7 or UGT1A4
   Evidence: PMID 10702251

55. MAR06682, EC 1.14.-.-
   13-cis-retinoate + H+ + NADPH + O2 => 4-oxo-13-cis-retinoate + H2O + NADP+  (endoplasmic reticulum)
   Genes: CYP26B1
   Evidence: PMID 12091498, 10823918

56. MAR08717, EC 2.4.1.17
   13-cis-retinoate + UDP-glucuronate => 13-cis-retinoyl-glucuronide + UDP  (endoplasmic reticulum)
   Genes: UGT1A1 or UGT1A8 or UGT1A10 Closed in the default model.

57. MAR06677, EC 1.14.-.-
   13-cis-retinal + H+ + NADPH + O2 => 4-OH-13-cis-retinal + H2O + NADP+  (cytosol)
   Genes: CYP26A1
   Evidence: PMID 9647871

58. MAR06678, EC 1.14.-.-
   13-cis-retinal + H+ + NADPH + O2 => 4-OH-13-cis-retinal + H2O + NADP+  (endoplasmic reticulum)
   Genes: CYP26A1
   Evidence: PMID 9647871

59. MAR06692
   A2PE-H2 + FAD <=> A2PE + FADH2  (cytosol)

60. MAR06693
   A2PE + H2O <=> H+ + N-retinylidene-N-retinylethanolamine + phosphatidate-LD-PE pool  (cytosol)

61. MAR08697, EC 3.1.6.14
   beta-carotene + O2 => 2 retinal  (cytosol)
   Genes: BCO1

62. MAR08699
   13-cis-retinal + H2O + NADP+ => 13-cis-retinoate + 2 H+ + NADPH  (cytosol) Closed in the default model.

63. MAR08710, EC 1.1.1.315
   13-cis-retinal + H+ + NADH => 13-cis-retinol + NAD+  (cytosol)
   Genes: RDH5 Closed in the default model.

Genes: RDH11, DHRS9, RDH8, RDH10, RDH12, DHRS3, HSD17B6, RDH5, ADHFE1, SDR16C5, ADH6, ADH1A, ADH7, ADH1B, ADH5, ADH4, ADH1C, CYP26A1, PNPLA4, LIPE, PNPLA3, LIPG, AADAC, DAGLA, RBP4, CES5A, DAGLB, LIPC, CEL, CES3, CES2, PNLIP, PNPLA2, LIPF, PNLIPRP1, CES1, PNLIPRP3, PNLIPRP2, RPE65, RDH16, RLBP1, DHRS4, DHRS4L2, RBP3, CYP26B1, RBP2, RBP1, ALDH1A2, ALDH1A1, CYP1A2, CYP3A43, CYP2D6, CYP3A5, CYP2C18, CYP2E1, CYP2J2, CYP19A1, CYP1B1, CYP2C9, CYP2C8, CYP1A1, CYP4B1, CYP2U1, CYP3A4, CYP3A7, CYP2C19, CYP2S1, CYP4F11, CYP4Z1, CYP4F12, CYP4X1, CYP4F8, CYP2B6, CYP2F1, CYP2A13, CYP2A7, CYP2A6, GSTM1, UGT2B10, UGT2A3, UGT2B28, UGT3A1, UGT2B4, UGT1A6, UGT3A2, UGT2B7, UGT2A1, UGT2B15, UGT2B17, UGT2B11, UGT1A5, UGT1A9, UGT1A1, UGT1A8, UGT1A10, UGT1A3, UGT1A7, UGT1A4, BCO1